Published model iRC1080: O-Glycan biosynthesis
Organism: an organism that the file does not name
22 reactions and 1 gene.
The model file names no subsystems; reactions are grouped by the subsystem or pathway that their identifiers have in BiGG, VMH, KEGG or MetaCyc, so a group may be only a fragment of its pathway.

1. UDP-galactose:hydroxyproline 1,4-alpha-D-galactosyltransferase (A4GALT)
   trans-4-Hydroxy-L-proline (protein-linked) + UDP-galactose -> Hyp(4-a1)Gal + UDP  (Golgi Apparatus)
   Genes: CRv4_Au5.s16.g6387.t1 [CRv4_Au5_DOT_s16_DOT_g6387_DOT_t1]

2. UDP-arabinose:hydroxyproline 1,4-beta-L-arabinosyltransferase (B4ARAT)
   trans-4-Hydroxy-L-proline (protein-linked) + UDP-L-arabinose -> Hyp(4-b1)Ara + UDP  (Golgi Apparatus)

3. UDP-galactose:O-glycan 1,2-alpha-D-galactosyltransferase (4hproaragal) (A2GALT1)
   Hyp(4-b1)Ara + UDP-galactose -> Hyp(4-b1)Ara(2-a1)Gal + UDP  (Golgi Apparatus)
   Genes: CRv4_Au5.s16.g6387.t1 [CRv4_Au5_DOT_s16_DOT_g6387_DOT_t1]

4. UDP-arabinose:O-glycan 1,2-beta-L-arabinosyltransferase (4hproaraara) (B2ARAT1)
   Hyp(4-b1)Ara + UDP-L-arabinose -> Hyp(4-b1)Ara(2-b1)Ara + UDP  (Golgi Apparatus)

5. UDP-galactose:O-glycan 1,2-alpha-D-galactosyltransferase (4hproaraaragal) (A2GALT2)
   Hyp(4-b1)Ara(2-b1)Ara + UDP-galactose -> Hyp(4-b1)Ara(2-b1)Ara(2-a1)Gal + UDP  (Golgi Apparatus)
   Genes: CRv4_Au5.s16.g6387.t1 [CRv4_Au5_DOT_s16_DOT_g6387_DOT_t1]

6. UDP-galactose:O-glycan 1,3-alpha-D-galactosyltransferase (4hproara(aragal)gal) (A3GALT1)
   Hyp(4-b1)Ara(2-b1)Ara(2-a1)Gal + UDP-galactose -> Hyp(4-b1)Ara[(2-b1)Ara(2-a1)Gal](3-a1)Gal + UDP  (Golgi Apparatus)
   Genes: CRv4_Au5.s16.g6387.t1 [CRv4_Au5_DOT_s16_DOT_g6387_DOT_t1]

7. UDP-arabinose:O-glycan 1,2-beta-L-arabinosyltransferase (4hproara(aragalara)gal) (B2ARAT2)
   Hyp(4-b1)Ara[(2-b1)Ara(2-a1)Gal](3-a1)Gal + UDP-L-arabinose -> Hyp(4-b1)Ara[(2-b1)Ara(2-a1)Gal(2-b1)Ara](3-a1)Gal + UDP  (Golgi Apparatus)

8. UDP-arabinose:O-glycan 1,2-beta-L-arabinosyltransferase (4hproara(aragal)galara) (B2ARAT5)
   Hyp(4-b1)Ara[(2-b1)Ara(2-a1)Gal](3-a1)Gal + UDP-L-arabinose -> Hyp(4-b1)Ara[(2-b1)Ara(2-a1)Gal](3-a1)Gal(2-b1)Ara + UDP  (Golgi Apparatus)

9. UDP-galactose:O-glycan 1,3-alpha-D-galactosyltransferase (4hproaraara(gal)gal) (A3GALT3)
   Hyp(4-b1)Ara(2-b1)Ara(2-a1)Gal + UDP-galactose -> Hyp(4-b1)Ara(2-b1)Ara[(2-a1)Gal](3-a1)Gal + UDP  (Golgi Apparatus)
   Genes: CRv4_Au5.s16.g6387.t1 [CRv4_Au5_DOT_s16_DOT_g6387_DOT_t1]

10. S-Adenosyl-L-methionine:O-galactoglycan 6-methyltransferase (4hproaraara(gal)megal) (G6MT1)
   Hyp(4-b1)Ara(2-b1)Ara[(2-a1)Gal](3-a1)Gal + S-Adenosyl-L-methionine -> Hyp(4-b1)Ara(2-b1)Ara[(2-a1)Gal](3-a1)MeGal + S-Adenosyl-L-homocysteine + H+  (Golgi Apparatus)

11. UDP-arabinose:O-glycan 1,5-beta-L-arabinosyltransferase (4hproaraaragalara) (B5ARAT)
   Hyp(4-b1)Ara(2-b1)Ara(2-a1)Gal + UDP-L-arabinose -> Hyp(4-b1)Ara(2-b1)Ara(2-a1)Gal(5-b1)Ara + UDP  (Golgi Apparatus)

12. UDP-galactose:O-glycan 1,3-alpha-D-galactosyltransferase (4hproara(aragalara)gal) (A3GALT2)
   Hyp(4-b1)Ara(2-b1)Ara(2-a1)Gal(5-b1)Ara + UDP-galactose -> Hyp(4-b1)Ara[(2-b1)Ara(2-a1)Gal(2-b1)Ara](3-a1)Gal + UDP  (Golgi Apparatus)
   Genes: CRv4_Au5.s16.g6387.t1 [CRv4_Au5_DOT_s16_DOT_g6387_DOT_t1]

13. S-Adenosyl-L-methionine:O-arabinoglycan 3-methyltransferase (4hproaraaragalmeara) (A3MT)
   Hyp(4-b1)Ara(2-b1)Ara(2-a1)Gal(5-b1)Ara + S-Adenosyl-L-methionine -> Hyp(4-b1)Ara(2-b1)Ara(2-a1)Gal(5-b1)MeAra + S-Adenosyl-L-homocysteine + H+  (Golgi Apparatus)

14. S-Adenosyl-L-methionine:O-galactoglycan 6-methyltransferase (4hproaraaramegal) (G6MT2)
   Hyp(4-b1)Ara(2-b1)Ara(2-a1)Gal + S-Adenosyl-L-methionine -> Hyp(4-b1)Ara(2-b1)Ara(2-a1)MeGal + S-Adenosyl-L-homocysteine + H+  (Golgi Apparatus)

15. UDP-galactose:O-glycan 1,3-alpha-D-galactosyltransferase (4hproara(ara)gal) (A3GALT4)
   Hyp(4-b1)Ara(2-b1)Ara + UDP-galactose -> Hyp(4-b1)Ara[(2-b1)Ara](3-a1)Gal + UDP  (Golgi Apparatus)
   Genes: CRv4_Au5.s16.g6387.t1 [CRv4_Au5_DOT_s16_DOT_g6387_DOT_t1]

16. UDP-galactose:O-glycan 1,2-alpha-D-galactosyltransferase (4hproara(aragal)gal) (A2GALT3)
   Hyp(4-b1)Ara[(2-b1)Ara](3-a1)Gal + UDP-galactose -> Hyp(4-b1)Ara[(2-b1)Ara(2-a1)Gal](3-a1)Gal + UDP  (Golgi Apparatus)
   Genes: CRv4_Au5.s16.g6387.t1 [CRv4_Au5_DOT_s16_DOT_g6387_DOT_t1]

17. UDP-arabinose:O-glycan 1,2-beta-L-arabinosyltransferase (4hproara(ara)galara) (B2ARAT3)
   Hyp(4-b1)Ara[(2-b1)Ara](3-a1)Gal + UDP-L-arabinose -> Hyp(4-b1)Ara[(2-b1)Ara](3-a1)Gal(2-b1)Ara + UDP  (Golgi Apparatus)

18. UDP-galactose:O-glycan 1,2-alpha-D-galactosyltransferase (4hproara(ara)galaragal) (A2GALT4)
   Hyp(4-b1)Ara[(2-b1)Ara](3-a1)Gal(2-b1)Ara + UDP-galactose -> Hyp(4-b1)Ara[(2-b1)Ara](3-a1)Gal(2-b1)Ara(2-a1)Gal + UDP  (Golgi Apparatus)
   Genes: CRv4_Au5.s16.g6387.t1 [CRv4_Au5_DOT_s16_DOT_g6387_DOT_t1]

19. UDP-galactose:O-glycan 1,2-alpha-D-galactosyltransferase (4hproara(aragal)galara) (A2GALT6)
   Hyp(4-b1)Ara[(2-b1)Ara](3-a1)Gal(2-b1)Ara + UDP-galactose -> Hyp(4-b1)Ara[(2-b1)Ara(2-a1)Gal](3-a1)Gal(2-b1)Ara + UDP  (Golgi Apparatus)
   Genes: CRv4_Au5.s16.g6387.t1 [CRv4_Au5_DOT_s16_DOT_g6387_DOT_t1]

20. UDP-arabinose:O-glycan 1,2-beta-L-arabinosyltransferase (4hproaraaraara) (B2ARAT4)
   Hyp(4-b1)Ara(2-b1)Ara + UDP-L-arabinose -> Hyp(4-b1)Ara(2-b1)Ara(2-b1)Ara + UDP  (Golgi Apparatus)

21. UDP-galactose:O-glycan 1,2-alpha-D-galactosyltransferase (4hproaraaraaragal) (A2GALT5)
   Hyp(4-b1)Ara(2-b1)Ara(2-b1)Ara + UDP-galactose -> Hyp(4-b1)Ara(2-b1)Ara(2-b1)Ara(2-a1)Gal + UDP  (Golgi Apparatus)
   Genes: CRv4_Au5.s16.g6387.t1 [CRv4_Au5_DOT_s16_DOT_g6387_DOT_t1]

22. UDP-galactose:O-glycan 1,3-alpha-D-galactosyltransferase (4hproaraara(ara)gal) (A3GALT5)
   Hyp(4-b1)Ara(2-b1)Ara(2-b1)Ara + UDP-galactose -> Hyp(4-b1)Ara(2-b1)Ara[(2-b1)Ara](3-a1)Gal + UDP  (Golgi Apparatus)
   Genes: CRv4_Au5.s16.g6387.t1 [CRv4_Au5_DOT_s16_DOT_g6387_DOT_t1]